Cardiolipin Biosynthesis CL(16:0/16:0/22:5(7Z,10Z,13Z,16Z,19Z)/22:5(4Z,7Z,10Z,13Z,16Z)) (SMP0068491, PW069504)

Organism: Mus musculus
Category: Metabolic

Description
Cardiolipin (CL) is an important component of the inner mitochondrial membrane where it constitutes about 20% of the total lipid composition. It is essential for the optimal function of numerous enzymes that are involved in mitochondrial energy metabolism (Wikipedia). Cardiolipin biosynthesis occurs mainly in the mitochondria, but there also exists an alternative synthesis route for CDP-diacylglycerol that takes place in the endoplasmic reticulum. This second route may supplement this pathway. All membrane-localized enzymes are coloured dark green in the image. First, dihydroxyacetone phosphate (or glycerone phosphate) from glycolysis is used by the cytosolic enzyme glycerol-3-phosphate dehydrogenase [NAD(+)] to synthesize sn-glycerol 3-phosphate. Second, the mitochondrial outer membrane enzyme glycerol-3-phosphate acyltransferase esterifies an acyl-group to the sn-1 position of sn-glycerol 3-phosphate to form 1-acyl-sn-glycerol 3-phosphate (lysophosphatidic acid or LPA). Third, the enzyme 1-acyl-sn-glycerol-3-phosphate acyltransferase converts LPA into phosphatidic acid (PA or 1,2-diacyl-sn-glycerol 3-phosphate) by esterifying an acyl-group to the sn-2 position of the glycerol backbone. PA is then transferred to the inner mitochondrial membrane to continue cardiolipin synthesis. Fourth, magnesium-dependent phosphatidate cytidylyltransferase catalyzes the conversion of PA into CDP-diacylglycerol. Fifth, CDP-diacylglycerol--glycerol-3-phosphate 3-phosphatidyltransferase synthesizes phosphatidylglycerophosphate (PGP). Sixth, phosphatidylglycerophosphatase and protein-tyrosine phosphatase dephosphorylates PGP to form phosphatidylglycerol (PG). Last, cardiolipin synthase catalyzes the synthesis of cardiolipin by transferring a phosphatidyl group from a second CDP-diacylglycerol to PG. It requires a divalent metal cation cofactor.

Proteins
Glycerol-3-phosphate acyltransferase 1, mitochondrial (Gpam, Q61586); Phosphatidylglycerophosphatase and protein-tyrosine phosphatase 1 (Ptpmt1, Q66GT5); CDP-diacylglycerol--glycerol-3-phosphate 3-phosphatidyltransferase, mitochondrial (Pgs1, Q8BHF7); Phosphatidate cytidylyltransferase 2 (Cds2, Q99L43); 1-acyl-sn-glycerol-3-phosphate acyltransferase epsilon (Agpat5, Q9D1E8); Cardiolipin synthase (CMP-forming) (Crls1, Q80ZM8); Glycerol-3-phosphate dehydrogenase [NAD(+)], cytoplasmic (Gpd1, P13707)

Metabolites
CDP-DG(16:0/16:0); CDP-DG(22:5(7Z,10Z,13Z,16Z,19Z)/22:5(4Z,7Z,10Z,13Z,16Z)); CL(16:0/16:0/22:5(7Z,10Z,13Z,16Z,19Z)/22:5(4Z,7Z,10Z,13Z,16Z)); Coenzyme A; Cytidine monophosphate; Cytidine triphosphate; Dihydroxyacetone phosphate; Glycerol 3-phosphate; Hydrogen Ion; LPA(16:0/0:0); NAD; NADH; PA(16:0/16:0); PG(16:0/16:0); PGP(16:0/16:0); Palmityl-CoA; Phosphate; Pyrophosphate; Water

Reactions
1. NADH + Dihydroxyacetone phosphate + Hydrogen Ion => NAD + Glycerol 3-phosphate; catalysed by Glycerol-3-phosphate dehydrogenase [NAD(+)], cytoplasmic (Gpd1)
2. Palmityl-CoA + Glycerol 3-phosphate => Coenzyme A + LPA(16:0/0:0); catalysed by Glycerol-3-phosphate acyltransferase 1, mitochondrial (Gpam)
3. Palmityl-CoA + LPA(16:0/0:0) => Coenzyme A + PA(16:0/16:0); catalysed by 1-acyl-sn-glycerol-3-phosphate acyltransferase epsilon (Agpat5)
4. Transport: PA(16:0/16:0) [Mitochondrial Outer Membrane] => PA(16:0/16:0) [Mitochondrial Inner Membrane]
5. Cytidine triphosphate + PA(16:0/16:0) => Pyrophosphate + CDP-DG(16:0/16:0); catalysed by Phosphatidate cytidylyltransferase 2 (Cds2); EC 2.7.7.41
6. Glycerol 3-phosphate + CDP-DG(16:0/16:0) => Cytidine monophosphate + PGP(16:0/16:0); catalysed by CDP-diacylglycerol--glycerol-3-phosphate 3-phosphatidyltransferase, mitochondrial (Pgs1); EC 2.7.8.5
7. Water + PGP(16:0/16:0) => PG(16:0/16:0) + Phosphate; catalysed by Phosphatidylglycerophosphatase and protein-tyrosine phosphatase 1 (Ptpmt1)
8. PG(16:0/16:0) + CDP-DG(22:5(7Z,10Z,13Z,16Z,19Z)/22:5(4Z,7Z,10Z,13Z,16Z)) => Cytidine monophosphate + CL(16:0/16:0/22:5(7Z,10Z,13Z,16Z,19Z)/22:5(4Z,7Z,10Z,13Z,16Z)); catalysed by Cardiolipin synthase (CMP-forming) (Crls1)

Linked pathways
Glycolysis via Dihydroxyacetone phosphate